One subsystem of Path2Models BMID000000141388, a genome-scale metabolic model of Achromobacter xylosoxidans (strain A8): 27 reactions and 27 genes.
The model assigns no subsystems; reactions are grouped by the KEGG pathway of their KEGG reaction, so a group may be only a fragment of its pathway. Arrows are two-way because the pipeline did not curate directions.

- H(+) + 2-methoxy-6-(all-trans-octaprenyl)phenol + S-adenosyl-L-homocysteine <=> S-adenosyl-L-methionine + 3-(all-trans-octaprenyl)benzene-1,2-diol in the intracellular. S-adenosyl-L-methionine:3-(all-trans-octaprenyl)benzene-1,2-diol 2-O-methyltransferase (EC 2.1.1.222, 2.1.1.64), encoded by AXYL_01708 or MetaCyc_GJUB_1708_MONOMER.
- 3-(all-trans-octaprenyl)benzene-1,2-diol + H2O + NADP(+) <=> H(+) + 2-octaprenylphenol + dioxygen + NADPH in the intracellular. R04987 (EC 1.14.13.-), encoded by AXYL_00500 or MetaCyc_GJUB_500_MONOMER.
- H(+) + 4-hydroxy-3-octaprenylbenzoate <=> CO(2) + 2-octaprenylphenol in the intracellular. 3-octaprenyl-4-hydroxybenzoate carboxy-lyase (EC 4.1.1.-), encoded by AXYL_05125 or AXYL_05957 or MetaCyc_GJUB_5125_MONOMER or MetaCyc_GJUB_5957_MONOMER.
- H(+) + 4-Hydroxy-3-polyprenylbenzoate <=> CO(2) + 2-Polyprenylphenol in the intracellular. 4-hydroxy-3-polyprenylbenzoate carboxy-lyase (EC 4.1.1.-), encoded by AXYL_05125 or AXYL_05957.
- H2O + NADP(+) + 2-Polyprenyl-6-hydroxyphenol <=> H(+) + dioxygen + 2-Polyprenylphenol + NADPH in the intracellular. 2-polyprenylphenol,NADPH:oxygen oxidoreductase (6-hydroxylating), encoded by AXYL_00500.
- CO(2) + homogentisate <=> 3-(4-hydroxyphenyl)pyruvate + dioxygen in the intracellular. 4-Hydroxyphenylpyruvate:oxygen oxidoreductase (hydroxylating,decarboxylating) (EC 1.13.11.27), encoded by AXYL_00768 or MetaCyc_GJUB_768_MONOMER.
- 2-oxoglutarate + L-tyrosine zwitterion <=> 3-(4-hydroxyphenyl)pyruvate + L-glutamate in the intracellular. L-tyrosine:2-oxoglutarate aminotransferase (EC 2.6.1.1, 2.6.1.5, 2.6.1.57, 2.6.1.9), encoded by AXYL_03537 or AXYL_05509 or AXYL_00189 or AXYL_01713 or AXYL_02178 or AXYL_03967 or AXYL_05794 or MetaCyc_GJUB_3967_MONOMER or MetaCyc_GJUB_5794_MONOMER.
- H2O + NADP(+) + 2-Polyprenyl-3-methyl-5-hydroxy-6-methoxy-1,4-benzoquinone <=> H(+) + dioxygen + NADPH + 2-Polyprenyl-3-methyl-6-methoxy-1,4-benzoquinone in the intracellular. R08775 (EC 1.14.13.-), encoded by AXYL_05618.
- S-adenosyl-L-homocysteine + 2-Polyprenyl-3-methyl-6-methoxy-1,4-benzoquinone <=> S-adenosyl-L-methionine + 2-Polyprenyl-6-methoxy-1,4-benzoquinone in the intracellular. R08774 (EC 2.1.1.201), encoded by AXYL_00497.
- H2O + 2-Polyprenyl-6-methoxy-1,4-benzoquinone <=> dioxygen + 2-Polyprenyl-6-methoxyphenol in the intracellular. R08773 (EC 1.14.13.-), encoded by AXYL_00994.
- H(+) + S-adenosyl-L-homocysteine + 2-Polyprenyl-6-methoxyphenol <=> S-adenosyl-L-methionine + 2-Polyprenyl-6-hydroxyphenol in the intracellular. S-adenosyl-L-methionine:3-polyprenylcatechol 1-O-methyltransferase (EC 2.1.1.222), encoded by AXYL_01708.
- S-adenosyl-L-homocysteine + Ubiquinone <=> S-adenosyl-L-methionine + 2-Polyprenyl-3-methyl-5-hydroxy-6-methoxy-1,4-benzoquinone in the intracellular. R08781 (EC 2.1.1.114, 2.1.1.64), encoded by AXYL_01708.
- H(+) + S-adenosyl-L-homocysteine + Ubiquinone-8 <=> S-adenosyl-L-methionine + 5-hydroxy-6-methoxy-3-methyl-2-octaprenyl-1,4-benzoquinone in the intracellular. R05614 (EC 2.1.1.64), encoded by AXYL_01708.
- H(+) + Phylloquinone + S-adenosyl-L-homocysteine <=> S-adenosyl-L-methionine + demethylphylloquinone in the intracellular. R06859 (EC 2.1.1.163), encoded by AXYL_00497.
- H(+) + S-adenosyl-L-homocysteine + Menaquinone <=> S-adenosyl-L-methionine + 2-Demethylmenaquinone in the intracellular. S-adenosyl-L-methione:demethylmenaquinone methyltransferase (EC 2.1.1.163), encoded by AXYL_00497.
- H(+) + S-adenosyl-L-homocysteine + 2-Octaprenyl-3-methyl-6-methoxy-1,4-benzoquinone <=> S-adenosyl-L-methionine + 6-methoxy-2-octaprenyl-1,4-benzoquinone in the intracellular. methyltransferase (EC 2.1.1.163, 2.1.1.201), encoded by AXYL_00497.
- 2-methoxy-6-(all-trans-octaprenyl)phenol + dioxygen + NADPH <=> 6-methoxy-2-octaprenyl-1,4-benzoquinone + H2O + NADP(+) in the intracellular. R04989 (EC 1.14.13.-), encoded by AXYL_00994.
- H(+) + H2O + NADP(+) + 2-Hexaprenyl-3-methyl-5-hydroxy-6-methoxy-1,4-benzoquinone <=> H(+) + dioxygen + NADPH + 2-Hexaprenyl-3-methyl-6-methoxy-1,4-benzoquinone in the intracellular. R04984 (EC 1.14.13.-), encoded by AXYL_05618.
- H2O + 4-hydroxybenzoyl-CoA(4-) <=> H(+) + CoA + 4-hydroxybenzoate in the intracellular. 4-Hydroxybenzoyl-CoA hydrolase (EC 3.1.2.23), encoded by AXYL_00589.
- 4-hydroxybenzoate + pyruvate <=> chorismate(2-) in the intracellular. chorismate pyruvate-lyase (4-hydroxybenzoate-forming) (EC 4.1.3.40), encoded by AXYL_02700 or MetaCyc_GJUB_2700_MONOMER.
- chorismate(2-) <=> isochorismate(2-) in the intracellular. chorismate hydroxymutase (EC 5.4.4.2, 5.4.99.6), no gene assigned.
- H(+) + diphosphate(3-) + 4-Hydroxy-3-polyprenylbenzoate <=> 4-hydroxybenzoate + all-trans-Polyprenyl diphosphate in the intracellular. Polyisopentenylpyrolinate:4-hydroxybenzoate nonaprenyltransferase (EC 2.5.1.-, 2.5.1.39), encoded by AXYL_06333.
- 4-hydroxybenzoate + all-trans-Octaprenyl diphosphate <=> diphosphate(3-) + 4-hydroxy-3-octaprenylbenzoate in the intracellular. all-trans-octaprenyl-diphosphate:4-hydroxybenzoate 3-octaprenyltransferase (EC 2.5.1.-, 2.5.1.39), encoded by AXYL_06333.
- all-trans-Hexaprenyl diphosphate + 4-hydroxybenzoate <=> diphosphate(3-) + 3-hexaprenyl-4-hydroxybenzoate in the intracellular. R05616 (EC 2.5.1.-, 2.5.1.39), no gene assigned.
- H(+) + diphosphate(3-) + nonaprenyl-4-hydroxybenzoate <=> 4-hydroxybenzoate + Solanesyl diphosphate in the intracellular. solanesyl-diphosphate:4-hydroxybenzoate nonaprenyltransferase (EC 2.5.1.39), no gene assigned.
- H(+) + NADH(2-) + Menaquinone <=> NAD(+) + Menaquinol in the intracellular. NADH:menaquinone oxidoreductase (EC 1.6.5.2), encoded by AXYL_05483.
- H(+) + NADH(2-) + Phylloquinone <=> phyllohydroquinone + NAD(+) in the intracellular. NADH:phylloquinone oxidoreductase (EC 1.6.5.2), encoded by AXYL_05483.

Subsystem: Ubiquinone and other terpenoid-quinone biosynthesis